Bile acid biosynthesis in Homo sapiens (part 2 of 2)
Subsystem of blankName (QuantitativeBiology/ai-hackathon-humangem), a genome-scale metabolic model of Homo sapiens. It holds 256 reactions and 94 genes.

125. MAR01756, EC 6.2.1.7
   3,7,24THCA + ATP + CoA => 3,7,24THCA-CoA + AMP + PPi  (cytosol)
   Genes: SLC27A5 or SLC27A2
   Evidence: PMID 10479480, 10749848, 11980911

126. MAR01760, EC 5.1.99.4
   25(R)TetraHCA-CoA => (24R,25R)3alpha,7alpha,12alpha,24-tetrahydroxy-5beta-cholestanoyl-CoA  (peroxisome)
   Genes: AMACR
   Evidence: PMID 7649182, 11060344, 10655068

127. MAR01761, EC 5.1.99.4
   3,7,24THCA-CoA => (24R,25R)3alpha,7alpha,24-trihydroxy-5beta-cholestanoyl-CoA  (peroxisome)
   Genes: AMACR
   Evidence: PMID 7649182, 11060344, 10655068

128. cholesterol,NADPH:oxygen oxidoreductase (5alpha,6alpha-epoxidizing), EC 1.14.13.15
   cholesterol + H+ + NADPH + O2 => 27-hydroxycholesterol + H2O + NADP+  (mitochondria)
   Genes: CYP27A1
   Evidence: PMID 1708392

129. cholest-5-ene-3beta,26-diol,[NADPH---hemoprotein reductase]:oxygen oxidoreductase (7alpha-hydroxylating), EC 1.14.13.100
   27-hydroxycholesterol + H+ + NADPH + O2 => cholest-5-ene-3beta,7alpha,27-triol + H2O + NADP+  (cytosol)
   Genes: CYP7B1
   Evidence: PMID 10588945

130. MAR01766, EC 1.1.1.181
   cholest-5-ene-3beta,7alpha,27-triol + NAD+ => 4-cholesten-7alpha,27-diol-3-one + H+ + NADH  (cytosol)
   Genes: HSD3B7
   Evidence: PMID 12679481, 11067870

131. MAR01767, EC 1.14.13.95
   4-cholesten-7alpha,27-diol-3-one + H+ + NADPH + O2 => 4-cholesten-7alpha,12alpha,27-triol-3-one + H2O + NADP+  (cytosol)
   Genes: CYP8B1
   Evidence: PMID 10051404

132. MAR01768, EC 1.3.1.3
   4-cholesten-7alpha,12alpha,27-triol-3-one + H+ + NADPH => 5beta-cholestan-7alpha,12alpha,27-triol-3-one + NADP+  (cytosol)
   Genes: AKR1D1
   Evidence: PMID 7508385

133. MAR01770, EC 1.1.1.50
   5beta-cholestan-7alpha,12alpha,27-triol-3-one + H+ + NADPH => 5beta-cholestane-3alpha,7alpha,12alpha,26-tetrol + NADP+  (cytosol)
   Genes: AKR1C4
   Evidence: PMID 11158055

134. MAR01769, EC 1.3.1.3
   4-cholesten-7alpha,27-diol-3-one + H+ + NADPH => 5beta-cholestan-7alpha,27-diol-3-one + NADP+  (cytosol)
   Genes: AKR1D1
   Evidence: PMID 7508385

135. MAR01771, EC 1.1.1.50
   5beta-cholestan-7alpha,27-diol-3-one + H+ + NADPH => 5beta-cholestane-3alpha,7alpha,26-triol + NADP+  (cytosol)
   Genes: AKR1C4
   Evidence: PMID 11158055

136. MAR01684, EC 1.1.1.1
   3alpha,7alpha-dihydroxy-5beta-cholestan-26-al + H+ + NADH <=> 5beta-cholestane-3alpha,7alpha,26-triol + NAD+  (cytosol)
   Genes: ADHFE1 or ADH6 or ADH1A or ADH7 or ADH1B or ADH5 or ADH4 or ADH1C
   Evidence: PMID 5487878, 6338006, 6379302

137. MAR03216, EC 2.1.1.13
   cholest-5-ene-3beta,7alpha,27-triol + H+ + 2 NADPH + 2 O2 => 3 H2O + 2 NADP+ + 3beta,7alpha-dihydroxy-5-cholestenoate  (cytosol)
   Evidence: PMID 9660774

138. MAR02938
   NADP+ + 3beta,7alpha-dihydroxy-5-cholestenoate <=> H+ + NADPH + 7alpha-hydroxy-3-oxo-4-cholestenoic acid  (cytosol)
   Evidence: PMID 9660774

139. MAR01776, EC 1.14.99.38
   cholesterol + H+ + NADPH + O2 => 25-hydroxycholesterol + H2O + NADP+  (endoplasmic reticulum)
   Genes: CH25H
   Evidence: PMID 9852097

140. cholest-5-ene-3beta,25-diol,[NADPH---hemoprotein reductase]:oxygen oxidoreductase (7alpha-hydroxylating), EC 1.14.13.100
   25-hydroxycholesterol + H+ + NADPH + O2 => cholest-5-ene-3beta,7alpha,25-triol + H2O + NADP+  (endoplasmic reticulum)
   Genes: CYP7B1
   Evidence: PMID 10588945

141. cholest-5-ene-3beta,7alpha,25-triol:NAD+ 3-oxidoreductase
   7alpha,25-dihydroxy-4-cholesten-3-one + H+ + NADH <=> cholest-5-ene-3beta,7alpha,25-triol + NAD+  (endoplasmic reticulum)
   Genes: HSD3B7

142. MAR01781, EC 1.14.99.38
   cholesterol + H+ + NADPH + O2 => 20-hydroxycholesterol + H2O + NADP+  (endoplasmic reticulum)
   Genes: CH25H
   Evidence: PMID 9852097

143. MAR01783, EC 1.1.1.145, 5.3.3.1
   20-hydroxycholesterol + NAD+ => 7alpha-hydroxycholest-4-en-3-one + H+ + NADH  (endoplasmic reticulum)
   Genes: HSD3B1 or HSD3B2
   Evidence: PMID 11067870, 11454857, 10599696, 1401999

144. cholesterol 26-hydroxylase, EC 1.14.99.38
   cholesterol + H+ + NADPH + O2 => 26-hydroxycholesterol + H2O + NADP+  (mitochondria)
   Genes: CH25H
   Evidence: PMID 9852097

145. MAR01790, EC 1.14.13.15
   26-hydroxycholesterol + NADP+ <=> 3beta-hydroxy-5-cholestenal + H+ + NADPH  (mitochondria)
   Genes: CYP27A1
   Evidence: PMID 9660774

146. MAR01792, EC 1.14.13.15
   3beta-hydroxy-5-cholestenal + H2O + NADP+ <=> 3beta-hydroxy-5-cholestene-27-oate + 2 H+ + NADPH  (mitochondria)
   Genes: CYP27A1
   Evidence: PMID 9660774

147. MAR01794, EC 1.14.13.15
   3beta-hydroxy-5-cholestene-27-oate + H+ + NADPH + O2 => 3beta,7alpha-dihydroxy-5-cholestenoate + H2O + NADP+  (mitochondria)
   Genes: CYP27A1
   Evidence: PMID 9660774

148. MAR01796, EC 1.14.13.15
   3beta,7alpha-dihydroxy-5-cholestenoate + NADP+ => 7alpha-hydroxy-3-oxo-4-cholestenoic acid + H+ + NADPH  (mitochondria)
   Genes: CYP27A1
   Evidence: PMID 9660774

149. cholest-5-ene-3beta,26-diol,[NADPH---hemoprotein reductase]:oxygen oxidoreductase (7alpha-hydroxylating), EC 1.14.13.-
   26-hydroxycholesterol + H+ + NADPH + O2 => cholest-5-ene-3beta,7alpha,27-triol + H2O + NADP+  (mitochondria)
   Genes: CYP2E1 or CYP27A1
   Evidence: PMID 11181760, 11067870, 11454857

150. cholest-5-ene-3beta,26-diol,[NADPH---hemoprotein reductase]:oxygen oxidoreductase (7alpha-hydroxylating), EC 1.14.13.15
   cholest-5-ene-3beta,7alpha,27-triol + H+ + 2 NADPH + 2 O2 => 3beta,7alpha-dihydroxy-5-cholestenoate + 3 H2O + 2 NADP+  (mitochondria)
   Genes: CYP27A1
   Evidence: PMID 9660774

151. MAR03259, EC 3.5.1.14
   26-hydroxycholesterol + NAD+ <=> H+ + NADH + 7alpha-hydroxycholest-4-en-3-one  (mitochondria)

152. Steroid Delta-Isomerase, EC 5.3.3.1
   NAD+ + 20-hydroxycholesterol <=> H+ + NADH + 7alpha-hydroxycholest-4-en-3-one  (mitochondria)
   Genes: HSD3B1 or HSD3B2
   Evidence: PMID 10599696, 11067870, 11454857, 1401999

153. 3Alpha-Hydroxysteroid 3-Dehydrogenase (Si-Specific), EC 1.1.1.50
   5beta-cholestane-3alpha,7alpha-diol + 2 NADP+ <=> 2 H+ + 2 NADPH + 7alpha-hydroxycholest-4-en-3-one  (mitochondria)
   Evidence: PMID 11454857

154. cholesterol 26-hydroxylase, EC 1.14.99.38
   cholesterol + H+ + NADPH + O2 => 26-hydroxycholesterol + H2O + NADP+  (endoplasmic reticulum)
   Genes: CH25H
   Evidence: PMID 9852097

155. MAR01787
   26-hydroxycholesterol + NAD+ => 7alpha-hydroxycholest-4-en-3-one + H+ + NADH  (endoplasmic reticulum)

156. Oxysterol 7Alpha-Hydroxylase
   26-hydroxycholesterol + H+ + NADPH + O2 => H2O + NADP+ + cholest-5-ene-3beta,7alpha,27-triol  (endoplasmic reticulum)
   Genes: CYP7B1

157. cholesterol 26-hydroxylase, EC 1.14.99.38
   cholesterol + H+ + NADPH + O2 => 26-hydroxycholesterol + H2O + NADP+  (cytosol)
   Genes: CH25H
   Evidence: PMID 9852097

158. cholest-5-ene-3beta,26-diol,[NADPH---hemoprotein reductase]:oxygen oxidoreductase (7alpha-hydroxylating), EC 1.14.13.-
   26-hydroxycholesterol + H+ + NADPH + O2 => cholest-5-ene-3beta,7alpha,27-triol + H2O + NADP+  (cytosol)
   Genes: CYP2E1 or CYP27A1
   Evidence: PMID 11181760, 11067870, 11454857

159. MAR02936, EC 5.3.3.1
   26-hydroxycholesterol + NADP+ <=> H+ + NADPH + 3beta-hydroxy-5-cholestenal  (cytosol)
   Evidence: PMID 9660774

160. MAR02939, EC 1.14.13.67
   H2O + NADP+ + 3beta-hydroxy-5-cholestenal <=> 2 H+ + NADPH + 3beta-hydroxy-5-cholestene-27-oate  (cytosol)
   Evidence: PMID 9660774

161. MAR02937
   H+ + NADPH + O2 + 3beta-hydroxy-5-cholestene-27-oate => H2O + NADP+ + 3beta,7alpha-dihydroxy-5-cholestenoate  (cytosol)
   Evidence: PMID 9660774

162. MAR01810, EC 1.14.13.67
   5beta-cholestan-3alpha,7alpha,12alpha-triol + H+ + NADPH + O2 => 5beta-cholestane-3alpha,7alpha,12alpha,25-tetrol + H2O + NADP+  (endoplasmic reticulum)
   Genes: CYP3A4
   Evidence: PMID 11454857, 9931427, 10706592

163. MAR01811, EC 1.14.13.15
   5beta-cholestane-3alpha,7alpha,12alpha,25-tetrol + H+ + NADPH + O2 => 5beta-cholestane-3alpha,7alpha,12alpha,24s,25-pentol + H2O + NADP+  (endoplasmic reticulum)
   Genes: CYP27A1
   Evidence: PMID 11454857

164. MAR01813, EC 1.1.1.-
   3alpha,7alpha,12alpha,25-tetrahydroxy-5beta-cholestane-24-one + H+ + NADPH <=> 5beta-cholestane-3alpha,7alpha,12alpha,24s,25-pentol + NADP+  (endoplasmic reticulum)
   Genes: HSD17B14 or HSD3B7 or DHRS2 or HTATIP2 or RDH10 or MDH1B or RDH12 or CBR4 or CTBP1 or RDH13 or BDH2 or HSD11B1L or SDR9C7 or SDR16C5 or HSD11B2 or SDR42E2 or SDR42E1 or WWOX or AKR1C1 or ADH5 or AKR1B10 or HSD17B11 or AKR1C4 or HSD17B8 or AKR1B15 or RDH14
   Evidence: PMID 9931427, 10706592

165. MAR01815, EC 1.14.13.67
   5beta-cholestane-3alpha,7alpha,12alpha,25-tetrol + H+ + NADPH + O2 => 5beta-cholestane-3alpha,7alpha,12alpha,23,25-pentol + H2O + NADP+  (endoplasmic reticulum)
   Genes: CYP3A4
   Evidence: PMID 10706592, 11454857, 9931427

166. MAR01817, EC 1.14.13.67
   5beta-cholestane-3alpha,7alpha,12alpha,25-tetrol + H+ + NADPH + O2 => 5beta-cholestane-3alpha,7alpha,12alpha,24r,25-pentol + H2O + NADP+  (endoplasmic reticulum)
   Genes: CYP3A4
   Evidence: PMID 11454857, 9931427, 10706592

167. MAR01819, EC 1.14.13.67
   5beta-cholestane-3alpha,7alpha,12alpha,25-tetrol + H+ + NADPH + O2 => 5beta-cholestane-3alpha,7alpha,12alpha,25,27-pentol + H2O + NADP+  (endoplasmic reticulum)
   Genes: CYP3A4
   Evidence: PMID 11454857, 9931427, 10706592

168. MAR01831, EC 1.14.13.17
   cholate + H2O + NADP+ => 3alpha,12alpha-dihydroxy-5beta-cholanate + H+ + NADPH + O2  (endoplasmic reticulum)
   Genes: CYP7A1
   Evidence: PMID 12393855, 11344576

169. MAR01833, EC 6.2.1.7
   3alpha,12alpha-dihydroxy-5beta-cholanate + ATP + CoA => AMP + deoxycholoyl-CoA + PPi  (endoplasmic reticulum)
   Genes: SLC27A5 or SLC27A2
   Evidence: PMID 6639941

170. UDP-Glucuronosyltransferase (UGT) ER (deoxycholic acid), EC 2.4.1.17
   3alpha,12alpha-dihydroxy-5beta-cholanate + UDP-glucuronate => UDP + Deoxycholic acid-24glucuronide, CDA-24G  (endoplasmic reticulum)
   Genes: UGT2B7 or UGT2A1
   Evidence: PMID 23756265, 21995321

171. UDP-Glucuronosyltransferase (UGT) ER (deoxycholic acid), EC 2.4.1.17
   3alpha,12alpha-dihydroxy-5beta-cholanate + UDP-glucuronate => UDP + Deoxycholic acid-3glucuronide, CDA-3G  (endoplasmic reticulum)
   Genes: UGT2B7 or UGT2A1
   Evidence: PMID 23756265, 21995321

172. MAR01837, EC 2.3.1.65
   CoA + H+ + taurodeoxycholate <=> deoxycholoyl-CoA + taurine  (peroxisome)
   Genes: BAAT
   Evidence: PMID 11980911, 11980911, 10884298

173. MAR01842, EC 6.2.1.-, 2.3.1.65
   ATP + lithocholate + taurine => AMP + H+ + PPi + taurolithocholate  (peroxisome)
   Genes: BAAT
   Evidence: PMID 11980911, 11980911

174. lithocholate,[reduced NADPH---hemoprotein reductase]:oxygen oxidoreductase (6alpha-hydroxylating), EC 1.14.13.97
   2 H+ + lithocholate + NADPH + O2 => H2O + hyodeoxycholate + NADP+  (cytosol)
   Genes: CYP3A4

175. UDP-Glucuronosyltransferase (UGT) cytosolic (hyodeoxycholic acid), EC 2.4.1.17
   hyodeoxycholate + UDP-glucuronate => H+ + UDP + Hyodeoxycholic acid-24glucuronide, HDCA-24G  (cytosol)
   Genes: UGT2A3 or UGT2A1 or UGT1A3
   Evidence: PMID 10529008, 8244999, 21995321, 23756265

176. UDP-Glucuronosyltransferase (UGT) cytosolic (hyodeoxycholic acid), EC 2.4.1.17
   hyodeoxycholate + UDP-glucuronate => H+ + UDP + Hyodeoxycholic acid-6glucuronide, HDCA-6G  (cytosol)
   Genes: UGT2A3 or UGT2B4 or UGT2B7 or UGT2A1
   Evidence: PMID 10529008, 8244999, 23756265

177. MAR10121, EC 6.2.1.7
   ATP + CoA + hyodeoxycholate => AMP + H+ + PPi + hyodeoxycholoyl-CoA  (cytosol)

178. MAR10122
   H2O + hyodeoxycholoyl-CoA => CoA + hyodeoxycholate  (cytosol)

179. MAR10124
   glycine + hyodeoxycholoyl-CoA => CoA + H+ + glycohyodeoxycholic acid  (cytosol)

180. MAR01839, EC 1.14.13.95
   H+ + lithocholate + NADPH + O2 => 3alpha,12alpha-dihydroxy-5beta-cholanate + H2O + NADP+  (cytosol)
   Genes: CYP8B1
   Evidence: PMID 11980911

181. MAR01840, EC 1.14.13.95
   H+ + lithocholate + NADPH + O2 => 3alpha,12alpha-dihydroxy-5beta-cholanate + H2O + NADP+  (endoplasmic reticulum)
   Genes: CYP8B1
   Evidence: PMID 11980911

182. MAR01844, EC 6.2.1.-, 2.3.1.65
   ATP + glycine + lithocholate => AMP + glycolithocholate + H+ + PPi  (cytosol)
   Genes: BAAT
   Evidence: PMID 11980911, 11980911

183. MAR01846, EC 2.8.2.14
   glycolithocholate + PAPS => H+ + PAP + sulfoglycolithocholate  (cytosol)
   Genes: SULT2A1

184. MAR01845, EC 6.2.1.-, 2.3.1.65
   ATP + glycine + lithocholate => AMP + glycolithocholate + H+ + PPi  (peroxisome)
   Genes: BAAT
   Evidence: PMID 11980911, 11980911

185. L-Cysteine:oxygen oxidoreductase, EC 1.13.11.20
   cysteine + O2 => 3-sulfinoalanine + 2 H+  (cytosol)
   Genes: CDO1
   Evidence: PMID 7524679

186. 3-sulfino-L-alanine carboxy-lyase, EC 4.1.1.15, 4.1.1.29
   3-sulfinoalanine + 2 H+ => CO2 + hypotaurine  (cytosol)
   Genes: GAD1 or GAD2 or CSAD
   Evidence: PMID 1516767, 6128735, 6956856

187. MAR08063
   2 3-sulfinoalanine + 2 H+ + O2 => 2 L-cysteate  (cytosol)

188. 3-sulfo-L-alanine carboxy-lyase (taurine-forming), EC 4.1.1.15, 4.1.1.29
   H+ + L-cysteate => CO2 + taurine  (cytosol)
   Genes: GAD1 or GAD2 or CSAD

189. Cysteamine:oxygen oxidoreductase, EC 1.13.11.19
   cysteamine + O2 => H+ + hypotaurine  (cytosol)
   Genes: ADO
   Evidence: PMID 17153586, 17581819, 3657558

190. MAR08064
   2 3-sulfinoalanine + 2 H+ + O2 => 2 L-cysteate  (mitochondria)

191. Cytochrome P450, Family 46, Subfamily A, Polypeptide 1
   cholesterol + H+ + NADPH + O2 => H2O + NADP+ + 24-hydroxycholesterol  (endoplasmic reticulum)
   Genes: CYP46A1

192. Oxysterol 7-Alpha-Hydroxylase, EC 1.14.13.15
   H+ + NADPH + O2 + 24-hydroxycholesterol => H2O + NADP+ + cholest-5-ene-3beta,7alpha,24(S)-triol  (endoplasmic reticulum)
   Genes: CYP39A1

193. Steroid Delta-Isomerase, EC 5.3.3.1
   NAD+ + 7alpha-hydroxycholesterol <=> 7alpha-hydroxycholest-4-en-3-one + H+ + NADH  (cytosol)
   Evidence: PMID 10599696, 11067870, 11454857, 1401999

194. 7alpha-Hydroxy-5beta-cholestan-3-one:NADP+ delta4-oxidoreductase, EC 1.3.1.3, 1.3.99.6
   7alpha-hydroxycholest-4-en-3-one + H+ + NADPH => 7alpha-hydroxy-5beta-cholestan-3-one + NADP+  (cytosol)
   Genes: AKR1D1
   Evidence: PMID 7508385

195. 3alpha,7alpha-Dihydroxy-5beta-cholestane:NADP+ oxidoreductase (B-specific), EC 1.1.1.213, 1.1.1.50
   7alpha-hydroxy-5beta-cholestan-3-one + H+ + NADPH => 5beta-cholestane-3alpha,7alpha-diol + NADP+  (cytosol)
   Genes: AKR1C2 or AKR1C1 or AKR1C3 or AKR1C4
   Evidence: PMID 1554355, 1591235, 3459552

196. MAR01681, EC 1.14.13.15
   5beta-cholestane-3alpha,7alpha-diol + H+ + NADPH + O2 => 5beta-cholestane-3alpha,7alpha,26-triol + H2O + NADP+  (cytosol)
   Genes: CYP27A1
   Evidence: PMID 1708392, 2019602, 9660774

197. MAR02935, EC 1.1.1.1
   5beta-cholestane-3alpha,7alpha-diol + H+ + NADPH + O2 => H2O + NADP+ + 5beta-cholestane-3alpha,7alpha,27-triol  (cytosol)
   Evidence: PMID 11454857

198. MAR02883, EC 1.5.3.11
   NAD+ + 5beta-cholestane-3alpha,7alpha,27-triol <=> 3alpha,7alpha-dihydroxy-5beta-cholestan-26-al + H+ + NADH  (cytosol)
   Evidence: PMID 9660774

199. 3alpha,7alpha-Dihydroxy-5beta-cholestan-26-al:NAD+ oxidoreductase, EC 1.2.1.3
   3alpha,7alpha-dihydroxy-5beta-cholestan-26-al + H2O + NAD+ <=> 3alpha,7alpha-dihydroxy-5beta-cholestanate + 2 H+ + NADH  (cytosol)
   Genes: ALDH3A2 or ALDH2 or ALDH1B1 or ALDH9A1 or ALDH7A1
   Evidence: PMID 11182138, 8155713, 9538213

200. 3alpha,7alpha-dihydroxy-5beta-cholestanate:CoA ligase (AMP-forming), EC 6.2.1.28, 6.2.1.7
   3alpha,7alpha-dihydroxy-5beta-cholestanate + ATP + CoA => 25(R)DHCA-CoA + AMP + PPi  (cytosol)
   Genes: SLC27A5 or SLC27A2
   Evidence: PMID 10479480, 10749848, 11980911

201. Propionyl Coenzyme A C2-Trimethyltridecanoyltransferase, EC 2.3.1.154
   25(R)DHCA-CoA + CoA + O2 => chenodeoxycholoyl-CoA + H2O + propanoyl-CoA  (cytosol)
   Evidence: PMID 10706581

202. chenodeoxycholoyl-CoA hydrolase, EC 3.1.2.2
   chenodeoxycholoyl-CoA + H2O => chenodiol + CoA + H+  (cytosol)
   Genes: ACOT7 or ACOT2 or BAAT or ACOT4 or ACOT1 or ACOT6
   Evidence: PMID 11673457, 11454857, 10944470, 10817395

203. chenodeoxycholate:CoA ligase (AMP-forming), EC 6.2.1.7
   ATP + chenodiol + CoA => AMP + chenodeoxycholoyl-CoA + PPi  (cytosol)
   Genes: SLC27A5 or SLC27A2
   Evidence: PMID 10749848, 10884298, 15026425, 438652, 6173037

204. 3alpha,7alpha-dihydroxy-5beta-cholanoyl-CoA:glycine N-choloyltransferase, EC 2.3.1.65
   chenodeoxycholoyl-CoA + glycine => CoA + glycochenodeoxycholate  (cytosol)
   Genes: BAAT
   Evidence: PMID 12810727, 6884990

205. Glycochenodeoxycholic acid sulfotransferase, EC 2.8.2.14
   glycochenodeoxycholate + PAPS => H+ + PAP + Glycochenodeoxycholic acid 3-sulfate  (cytosol)
   Genes: SULT2A1
   Evidence: PMID 16949895, 19131563, 25210150

206. MAR01729, EC 2.8.2.14
   chenodiol + PAPS => H+ + PAP + sulfochenodeoxycholate  (cytosol)
   Genes: SULT2A1
   Evidence: PMID 19131563, 16949895

207. MAR01730, EC 3.1.6.2
   H2O + sulfochenodeoxycholate => chenodiol + H+ + sulfate  (cytosol)
   Genes: STS
   Evidence: PMID 1606923, 10049998

208. Formation of 7-Ketolithocholate
   chenodiol + H+ + NADPH + O2 => 2 H2O + NADP+ + 7-Ketolithocholate  (cytosol)
   Evidence: PMID 11344576, 6631218

209. Formation of Ursodeoxycholate
   H+ + NADPH + 7-Ketolithocholate => NADP+ + ursodeoxycholate  (cytosol)
   Evidence: PMID 11344576, 6631218

210. Formation of Ursodeoxycholyl Coa
   ATP + CoA + ursodeoxycholate => AMP + PPi + Ursodeoxycholyl Coenzyme A  (cytosol)
   Evidence: PMID 11344576, 6631218

211. Formation of Glycoursodeoxycholate
   glycine + Ursodeoxycholyl Coenzyme A => CoA + glycoursodeoxycholate  (cytosol)
   Genes: BAAT
   Evidence: PMID 11344576, 6631218

212. Transport of Bile Acid, Glycoursodeoxycholate, Active Transport
   ATP [cytosol] + glycoursodeoxycholate [cytosol] + H2O [cytosol] => ADP [cytosol] + glycoursodeoxycholate [extracellular] + H+ [cytosol] + Pi [cytosol]
   Genes: ABCB11 or ABCC3 or ABCC11
   Evidence: PMID 19498215

213. Glycoursodeoxycholic acid sulfotransferase, EC 2.8.2.14
   glycoursodeoxycholate + PAPS => H+ + PAP + Glycoursodeoxycholic acid 3-sulfate  (cytosol)
   Genes: SULT2A1
   Evidence: PMID 16949895, 19131563, 25210150

214. Ursodeoxycholic acid sulfotransferase, EC 2.8.2.14
   PAPS + ursodeoxycholate => H+ + PAP + Ursodeoxycholic acid 3-sulfate  (cytosol)
   Genes: SULT2A1
   Evidence: PMID 16949895, 19131563, 25210150

215. MAR10128
   ATP + CoA + ursodeoxycholate => AMP + PPi + ursodeoxycholoyl-CoA  (cytosol)

216. MAR10129
   H2O + ursodeoxycholoyl-CoA => CoA + H+ + ursodeoxycholate  (cytosol)

217. MAR10131
   glycine + ursodeoxycholoyl-CoA => CoA + glycoursodeoxycholate  (cytosol)

218. 3-dehydro-chenodehydroxycholic acid formation, EC 1.14.13.97
   chenodiol + H+ + NADPH + O2 => 2 H2O + NADP+ + 3-Dehydrochenodeoxychollyc acid; 7oxo-3alpha-hydroxy-5beta-cholan-24-oic acid  (cytosol)
   Genes: CYP3A4
   Evidence: PMID 15708356, 17263554

219. UDP-Glucuronosyltransferase (UGT) cytosolic (chenodeoxycholic acid), EC 2.4.1.17
   chenodiol + UDP-glucuronate => UDP + Chenodeoxycholic acid-24glucuronide, CDCA-24G  (cytosol)
   Genes: UGT2A3 or UGT2A1 or UGT1A3
   Evidence: PMID 17058234, 23756265, 25210150

220. UDP-Glucuronosyltransferase (UGT) cytosolic (chenodeoxycholic acid), EC 2.4.1.17
   chenodiol + UDP-glucuronate => UDP + Chenodeoxycholic acid-3glucuronide, CDCA-3G  (cytosol)
   Genes: UGT2A3 or UGT2B7 or UGT2A1
   Evidence: PMID 17058234, 23756265, 25210150, 16749861, 10529008

221. Chenodeoxycholic acid 6alpha-hydroxylase, EC 1.14.13.97
   chenodiol + H+ + NADPH + O2 => H2O + NADP+ + Hyocholic acid; gamma-Muricholate  (cytosol)
   Genes: CYP3A4
   Evidence: PMID 10216279, 17263554

222. UDP-Glucuronosyltransferase (UGT) cytosolic (hyocholic acid), EC 2.4.1.17
   UDP-glucuronate + Hyocholic acid; gamma-Muricholate => UDP + Hyocholic acid-24glucuronide, HCA-24G  (cytosol)
   Genes: UGT2A3 or UGT2B7 or UGT2A1
   Evidence: PMID 10529008, 8244999, 21995321, 23756265

223. UDP-Glucuronosyltransferase (UGT) cytosolic (hyocholic acid), EC 2.4.1.17
   UDP-glucuronate + Hyocholic acid; gamma-Muricholate => UDP + Hyocholic acid-6glucuronide, HCA-6G  (cytosol)
   Genes: UGT2B4 or UGT2B7
   Evidence: PMID 10529008, 8244999, 23756265

224. MAR02889, EC 5.3.3.8
   3alpha,7alpha-dihydroxy-5beta-cholestan-26-al + H2O + NADP+ <=> 3alpha,7alpha-dihydroxy-5beta-cholestanate + 2 H+ + NADPH  (cytosol)
   Evidence: PMID 9660774

225. 3alpha,7alpha-Dihydroxy-5beta-cholestane:NAD+ oxidoreductase (B-specific), EC 1.1.1.50
   7alpha-hydroxy-5beta-cholestan-3-one + H+ + NADH => 5beta-cholestane-3alpha,7alpha-diol + NAD+  (cytosol)
   Genes: AKR1C4
   Evidence: PMID 1554355, 1591235, 3459552

226. Propionyl Coenzyme A C2-Trimethyltridecanoyltransferase, EC 2.3.1.154
   CoA + O2 + 25(R)DHCA-CoA <=> H2O + propanoyl-CoA + chenodeoxycholoyl-CoA  (mitochondria)
   Genes: SCP2
   Evidence: PMID 10706581

227. Palmitoyl Coenzyme A Hydrolase, EC 3.1.2.2
   H2O + chenodeoxycholoyl-CoA <=> CoA + H+ + chenodiol  (mitochondria)
   Genes: ACOT7 or ACOT2
   Evidence: PMID 10817395, 10944470, 11454857, 11673457

228. MAR03799, EC 3.1.2.2
   H2O + propanoyl-CoA => CoA + H+ + propanoate  (mitochondria)
   Genes: ACOT7 or ACOT2 or BAAT or ACOT4 or ACOT1 or ACOT6 or ACOT9
   Evidence: PMID 11013297, 11013297

229. MAR03217, EC 1.11.1.7
   NADP+ + 5beta-cholestane-3alpha,7alpha,12alpha,24s,25-pentol <=> H+ + NADPH + 3alpha,7alpha,12alpha,25-tetrahydroxy-5beta-cholestane-24-one  (cytosol)
   Evidence: PMID 10706592, 9931427

230. Aldehyde Dehydrogenase (NAD+), EC 1.2.1.3
   3alpha,7alpha,12alpha-trihydroxy-5beta-cholestanate + 2 H+ + NADH <=> H2O + NAD+ + 3alpha,7alpha,12alpha-trihydroxy-5beta-cholestan-27-al  (endoplasmic reticulum)
   Genes: ALDH3A2 or ALDH3A1
   Evidence: PMID 1591235

231. 3-dehydro-lithocholic acid formation, EC 1.14.13.97
   H+ + lithocholate + NADPH + O2 => 2 H2O + NADP+ + 3-dehydro-Lithocholate  (cytosol)
   Genes: CYP3A4
   Evidence: PMID 15708356, 17263554

232. UDP-Glucuronosyltransferase (UGT) (cholic acid), EC 2.4.1.17
   cholate + UDP-glucuronate => UDP + Cholic acid-24glucuronide, CA-24G  (endoplasmic reticulum)
   Genes: UGT2A1
   Evidence: PMID 10529008, 8244999, 21995321, 23756265

233. UDP-Glucuronosyltransferase (UGT) (chenodeoxycholic acid), EC 2.4.1.17
   chenodiol + UDP-glucuronate => UDP + Chenodeoxycholic acid-24glucuronide, CDCA-24G  (endoplasmic reticulum)
   Genes: UGT2A3 or UGT2A1 or UGT1A3
   Evidence: PMID 17058234, 23756265, 25210150

234. UDP-Glucuronosyltransferase (UGT) ER (chenodeoxycholic acid), EC 2.4.1.17
   chenodiol + UDP-glucuronate => UDP + Chenodeoxycholic acid-3glucuronide, CDCA-3G  (endoplasmic reticulum)
   Genes: UGT2A3 or UGT2B7 or UGT2A1
   Evidence: PMID 17058234, 23756265, 25210150, 16749861, 10529008

235. UDP-Glucuronosyltransferase (UGT) (hyocholic acid), EC 2.4.1.17
   UDP-glucuronate + Hyocholic acid; gamma-Muricholate => UDP + Hyocholic acid-24glucuronide, HCA-24G  (endoplasmic reticulum)
   Genes: UGT2A3 or UGT2B7 or UGT2A1
   Evidence: PMID 10529008, 8244999, 21995321, 23756265

236. UDP-Glucuronosyltransferase (UGT) ER (hyocholic acid), EC 2.4.1.17
   UDP-glucuronate + Hyocholic acid; gamma-Muricholate => UDP + Hyocholic acid-6glucuronide, HCA-6G  (endoplasmic reticulum)
   Genes: UGT2B4 or UGT2B7
   Evidence: PMID 10529008, 8244999, 23756265

237. UDP-Glucuronosyltransferase (UGT) (hyodeoxycholic acid), EC 2.4.1.17
   UDP-glucuronate + hyodeoxycholate => H+ + UDP + Hyodeoxycholic acid-24glucuronide, HDCA-24G  (endoplasmic reticulum)
   Genes: UGT2A3 or UGT2A1 or UGT1A3
   Evidence: PMID 10529008, 8244999, 21995321, 23756265

238. UDP-Glucuronosyltransferase (UGT) ER (hyodeoxycholic acid), EC 2.4.1.17
   UDP-glucuronate + hyodeoxycholate => H+ + UDP + Hyodeoxycholic acid-6glucuronide, HDCA-6G  (endoplasmic reticulum)
   Genes: UGT2A3 or UGT2B4 or UGT2B7 or UGT2A1
   Evidence: PMID 10529008, 8244999, 23756265

239. UDP-Glucuronosyltransferase (UGT) cytosolic (lithocholic acid), EC 2.4.1.17
   lithocholate + UDP-glucuronate => UDP + Lithocholic acid-24glucuronide, CDCA-24G  (cytosol)
   Genes: UGT2A3 or UGT2B7 or UGT2A1 or UGT1A3
   Evidence: PMID 17058234, 23756265, 25210150

240. UDP-Glucuronosyltransferase (UGT) ER (lithocholic acid), EC 2.4.1.17
   lithocholate + UDP-glucuronate => UDP + Lithocholic acid-24glucuronide, CDCA-24G  (endoplasmic reticulum)
   Genes: UGT2A3 or UGT2B7 or UGT2A1 or UGT1A3
   Evidence: PMID 17058234, 23756265, 25210150

241. UDP-Glucuronosyltransferase (UGT) cytosolic (lithocholic acid), EC 2.4.1.17
   lithocholate + UDP-glucuronate => UDP + Lithocholic acid-3glucuronide, CDCA-3G  (cytosol)
   Genes: UGT2A3 or UGT2B7 or UGT2A1
   Evidence: PMID 17058234, 23756265, 25210150, 16749861, 10529008, 21995321

242. UDP-Glucuronosyltransferase (UGT) ER (lithocholic acid), EC 2.4.1.17
   lithocholate + UDP-glucuronate => UDP + Lithocholic acid-3glucuronide, CDCA-3G  (endoplasmic reticulum)
   Genes: UGT2A3 or UGT2B7 or UGT2A1
   Evidence: PMID 17058234, 23756265, 25210150, 16749861, 10529008, 21995321

243. Lithocholic acid sulfotransferase, EC 2.8.2.14
   lithocholate + PAPS => H+ + PAP + Lithocholic acid 3-sulfate  (cytosol)
   Genes: SULT2A1
   Evidence: PMID 16949895, 19131563, 25210150

244. Taurodeoxycholic acid sulfotransferase, EC 2.8.2.14
   PAPS + taurodeoxycholate => H+ + PAP + Taurodeoxycholic acid 3-sulfate  (cytosol)
   Genes: SULT2A1
   Evidence: PMID 16949895, 19131563, 25210150

245. MAR10080
   ATP + CoA + alpha-muricholic acid => AMP + PPi + alpha-muricholoyl-CoA  (cytosol)
   Evidence: PMID 17404808, 19498215

246. MAR10092
   H2O + alpha-muricholoyl-CoA => CoA + H+ + alpha-muricholic acid  (cytosol)
   Evidence: PMID 12810727, 6884990

247. MAR10094, EC 6.2.1.7
   ATP + CoA + beta-muricholic acid => AMP + PPi + beta-muricholoyl-CoA  (cytosol)
   Evidence: PMID 12810727, 6884990

248. MAR10095
   H2O + beta-muricholoyl-CoA => CoA + H+ + beta-muricholic acid  (cytosol)
   Evidence: PMID 12810727, 6884990

249. MAR10097, EC 6.2.1.7
   ATP + CoA + omega-muricholic acid => AMP + PPi + omega-muricholoyl-CoA  (cytosol)
   Evidence: PMID 12810727, 6884990

250. MAR10098
   H2O + omega-muricholoyl-CoA => CoA + H+ + omega-muricholic acid  (cytosol)
   Evidence: PMID 12810727, 6884990

251. MAR10105, EC 6.2.1.7
   ATP + CoA + hyocholic acid => AMP + PPi + hyocholoyl-CoA  (cytosol)
   Evidence: PMID 12810727, 6884990

252. MAR10106
   H2O + hyocholoyl-CoA => CoA + H+ + hyocholic acid  (cytosol)
   Evidence: PMID 12810727, 6884990

253. MAR10108
   glycine + hyocholoyl-CoA => CoA + H+ + glycohyocholic acid  (cytosol)
   Evidence: PMID 12810727, 6884990

254. MAR10111, EC 6.2.1.7
   ATP + CoA + dehydrocholic acid => AMP + PPi + dehydrocholoyl-CoA  (cytosol)
   Evidence: PMID 12810727, 6884990

255. MAR10112
   H2O + dehydrocholoyl-CoA => CoA + H+ + dehydrocholic acid  (cytosol)
   Evidence: PMID 12810727, 6884990

256. MAR10114
   glycine + dehydrocholoyl-CoA => CoA + H+ + glycodehydrocholic acid  (cytosol)
   Evidence: PMID 12810727, 6884990